Cardiolipin Biosynthesis CL(12:0/13:0/18:2(9Z,11Z)/23:0) (SMP0263990)

Organism: Mus musculus
Category: Metabolite Pathway / Metabolic

Description
Cardiolipin (CL) is an important component of the inner mitochondrial membrane where it constitutes about 20% of the total lipid composition. It is essential for the optimal function of numerous enzymes that are involved in mitochondrial energy metabolism (Wikipedia). Cardiolipin biosynthesis occurs mainly in the mitochondria, but there also exists an alternative synthesis route for CDP-diacylglycerol that takes place in the endoplasmic reticulum. This second route may supplement this pathway. All membrane-localized enzymes are coloured dark green in the image. First, dihydroxyacetone phosphate (or glycerone phosphate) from glycolysis is used by the cytosolic enzyme glycerol-3-phosphate dehydrogenase [NAD(+)] to synthesize sn-glycerol 3-phosphate. Second, the mitochondrial outer membrane enzyme glycerol-3-phosphate acyltransferase esterifies an acyl-group to the sn-1 position of sn-glycerol 3-phosphate to form 1-acyl-sn-glycerol 3-phosphate (lysophosphatidic acid or LPA). Third, the enzyme 1-acyl-sn-glycerol-3-phosphate acyltransferase converts LPA into phosphatidic acid (PA or 1,2-diacyl-sn-glycerol 3-phosphate) by esterifying an acyl-group to the sn-2 position of the glycerol backbone. PA is then transferred to the inner mitochondrial membrane to continue cardiolipin synthesis. Fourth, magnesium-dependent phosphatidate cytidylyltransferase catalyzes the conversion of PA into CDP-diacylglycerol. Fifth, CDP-diacylglycerol--glycerol-3-phosphate 3-phosphatidyltransferase synthesizes phosphatidylglycerophosphate (PGP). Sixth, phosphatidylglycerophosphatase and protein-tyrosine phosphatase dephosphorylates PGP to form phosphatidylglycerol (PG). Last, cardiolipin synthase catalyzes the synthesis of cardiolipin by transferring a phosphatidyl group from a second CDP-diacylglycerol to PG. It requires a divalent metal cation cofactor.

References
PMID 3027100, PMID 3755721, PMID 3015943, PMID 1721057, PMID 16682971, PMID 16141072